lane122s000535_bin.1.p (franciscozorrilla/soil_auxo): Nucleotides and nucleic acids
Organism: an organism or community that the file does not name
8 reactions and 4 genes.
The model file names no subsystems; reactions are grouped by the subsystem or pathway that their identifiers have in BiGG, VMH, KEGG or MetaCyc, so a group may be only a fragment of its pathway.

reaction | equation | compartment | EC | gene rule | PMID
3  nucleotidase  3  AMP | 3 AMP + H2O <=> Adenosine + Phosphate | cytosol | 3.1.3.6 | NODE_2_length_433707_cov_141_771905_138 | -
3  nucleotidase  3  UMP | 3 UMP + H2O <=> Phosphate + Uridine | cytosol | 3.1.3.6 | NODE_2_length_433707_cov_141_771905_138 | -
3  nucleotidase  3  cMP | 3 CMP + H2O <=> Cytidine + Phosphate | cytosol | 3.1.3.6 | NODE_2_length_433707_cov_141_771905_138 | -
3  nucleotidase  guanosine 3  phosphate | Guanosine 3 phosphate + H2O <=> Guanosine + Phosphate | cytosol | 3.1.3.6 | NODE_2_length_433707_cov_141_771905_138 | -
Deoxycytidine kinase | ATP + Deoxycytidine => ADP + DCMP + H+ | cytosol | 2.7.1.145, 2.7.1.213, 2.7.1.74 | - | -
Phosphoribosylformylglycinamidine synthase | ATP + N2-Formyl-N1-(5-phospho-D-ribosyl)glycinamide + L-Glutamine + H2O => ADP + 2-(Formamido)-N1-(5-phospho-D-ribosyl)acetamidine + L-Glutamate + 2 H+ + Phosphate | cytosol | 6.3.5.3 | NODE_19_length_66816_cov_163_165316_41 | -
Phosphoribosylaminoimidazole synthetase | ATP + 2-(Formamido)-N1-(5-phospho-D-ribosyl)acetamidine => ADP + 5-amino-1-(5-phospho-D-ribosyl)imidazole + H+ + Phosphate | cytosol | 6.3.3.1 | - | -
Uricase | 2 H2O + O2 + Urate => Allantoin + CO2 + Hydrogen peroxide | cytosol | 1.7.3.3 | NODE_1_length_442549_cov_146_536240_113 and NODE_2_length_433707_cov_141_771905_68 | -

Genes: NODE_2_length_433707_cov_141_771905_138, NODE_19_length_66816_cov_163_165316_41, NODE_1_length_442549_cov_146_536240_113, NODE_2_length_433707_cov_141_771905_68